Glycerolipid metabolism in Ligilactobacillus ruminis S23
Subsystem of Lactobacillus ruminis S23 (Tjmoutinho/Lactobacillus), a genome-scale metabolic model of Ligilactobacillus ruminis S23. It holds 3 reactions and 8 genes.
The model file names no subsystems; reactions are grouped by the subsystem or pathway that their identifiers have in BiGG, VMH, KEGG or MetaCyc, so a group may be only a fragment of its pathway.

reaction | equation | compartment | EC | gene rule | PMID
rxn00762_c: glycerol:NAD+ 2-oxidoreductase | NAD + Glycerol <-> NADH + H+ + Glycerone | cytosol | 1.1.1.6 | 1402207_._4_._peg_._1339 or 1402207_._4_._peg_._1339 | -
rxn00744_c: ATP:glycerone phosphotransferase | ATP + Glycerone <-> ADP + H+ + Glycerone-phosphate | cytosol | 2.7.1.29 | 1402207_._4_._peg_._2054 or 1402207_._4_._peg_._217 | -
rxn00763_c: Glycerol:NAD+ oxidoreductase | NAD + Glycerol <-> NADH + H+ + D-Glyceraldehyde | cytosol | 1.1.1.-, 1.1.1.1, 1.1.1.21 | 1402207_._4_._peg_._1086 or 1402207_._4_._peg_._1355 or 1402207_._4_._peg_._1640 or 1402207_._4_._peg_._1762 or 1402207_._4_._peg_._1801 | -